One subsystem of Genome-scale model of Yarrowia lipolytica W29 (yhong075-sketch/iyali26_gem), a genome-scale metabolic model of Yarrowia lipolytica: 3 reactions and 7 genes.

- H2O + NAD + omega-oxo-hexadecanoate → H+_p+1 + NADH + Hexadecanedioate in the cytoplasm. Aldehyde dehydrogenase (hydroxy-hexadecanoate), encoded by YALI1_B02194g [YALI1B02194g] and YALI1_E18480g [YALI1E18480g] and COBRAProtein947 [YALI1A18062g] and YALI1_F31215g [YALI1F31215g].
- H+_p+1 + NADPH + oxygen + palmitate → H2O + NADP(+)_C21H28N7O17P3 + omega-hydroxy-hexadecanoate in the cytoplasm. Hexadecanoate hydroxylase (EC 1.6.2.4), encoded by YALI1_F02132g [YALI1F02132g] and YALI1_D05474g [YALI1D05474g].
- oxygen + omega-hydroxy-hexadecanoate → hydrogen peroxide + omega-oxo-hexadecanoate in the cytoplasm. Fatty alcohol oxidase (hexadecanoate) (EC 1.1.3.13), encoded by YALI1_B18572g [YALI1B18572g].

Subsystem: Dicarboxylic acid biosynthesis (C16DCA)